AGORA2 Staphylococcus epidermidis AU12 03: Unassigned
Organism: Staphylococcus epidermidis AU12 03
4 reactions and 7 genes.

1. Oxaloacetate Decarboxylase, EC 1.1.1.38, 1.1.1.40, 4.1.1.-, 4.1.1.3
   H+ + Oxaloacetate => CO2 + Pyruvate  (cytosol)
   Genes: mvaD [WP_001832151.1] or B440_RS05650

2. ATP:(R)-Glycerate 3-Phosphotransferase Ec:2.7.1.31
   ATP + D-glycerate => 3-Phospho-D-glycerate + ADP + H+  (cytosol)
   Genes: WP_002438274.1 or B440_RS06405 or B440_RS04135 or WP_002456129.1

3. Isocitrate:NADP+ Oxidoreductase (Decarboxylating) Ec:1.1.1.42
   Isocitrate + NADP+ <=> oxalatosuccinate(3-) + H+ + NADPH  (cytosol)
   Genes: B440_RS10390

4. Oxalosuccinate:NADP+ Oxidoreductase (Decarboxylating) Ec:1.1.1.42
   oxalatosuccinate(3-) + H+ => 2-Oxoglutarate + CO2  (cytosol)
   Genes: B440_RS10390